Path2Models BMID000000140579: Purine metabolism
Organism: Acidiphilium multivorum (strain DSM 11245 / JCM 8867 / AIU301)
75 reactions and 112 genes.
The model assigns no subsystems; reactions are grouped by the KEGG pathway of their KEGG reaction, so a group may be only a fragment of its pathway. Arrows are two-way because the pipeline did not curate directions.

reaction | equation | compartment | EC | gene rule | PMID
MNXR4545_i: ATP:pyruvate 2-O-phosphotransferase | pyruvate + ATP <-> H(+) + ADP + phosphoenolpyruvate | intracellular | 2.7.1.40 | ACMV_02030 or ACMV_13570 or MetaCyc_GI8V_207_MONOMER | -
MNXR59149_i: GTP:pyruvate 2-O-phosphotransferase | H(+) + pyruvate + GTP <-> H(+) + GDP(2-) + phosphoenolpyruvate | intracellular | 2.7.1.40 | ACMV_02030 or ACMV_13570 | -
MNXR55888_i: 2'-Deoxyguanosine 5'-diphosphate:oxidized-thioredoxin 2'-oxidoreductase | thioredoxin + GDP(2-) <-> thioredoxin disulfide + H2O + dGDP | intracellular | 1.17.4.1 | ACMV_02100 or ACMV_11330 or ACMV_11340 | -
MNXR55214_i: ATP:dGMP phosphotransferase | dGDP + ADP <-> ATP + dGMP(2-) | intracellular | 2.7.4.12, 2.7.4.8 | ACMV_14940 | -
MNXR3894_i: 2'-Deoxyguanosine 5'-triphosphate diphosphohydrolase | H2O + dGTP(3-) <-> H(+) + diphosphate(3-) + dGMP(2-) | intracellular | 3.5.4.25, 3.6.1.-, 3.6.1.19, 3.6.1.23, 3.6.1.55, 3.6.1.56 | ACMV_17090 | -
MNXR55597_i: 5-phosphoribosylamine:diphosphate phospho-alpha-D-ribosyltransferase (glutamate-amidating) | H2O + L-glutamine zwitterion + 5-phosphoribosyl diphosphate <-> diphosphate(3-) + 5-phosphonato-D-ribosylaminium(1-) + L-glutamate | intracellular | 2.4.2.14 | ACMV_05000 or MetaCyc_GI8V_509_MONOMER | -
MNXR32727_i: Xanthosine-5'-phosphate:L-glutamine amido-ligase (AMP-forming) | H2O + 5'-xanthylate(2-) + ATP + L-glutamine zwitterion <-> 2 H(+) + diphosphate(3-) + GMP(3-) + AMP + L-glutamate | intracellular | 6.3.4.1, 6.3.5.2 | ACMV_09880 or MetaCyc_GI8V_3904_MONOMER or MetaCyc_GI8V_1003_MONOMER | -
MNXR55855_i: 5'-Phosphoribosylformylglycinamide:L-glutamine amido-ligase (ADP-forming) | H2O + ATP + L-glutamine zwitterion + N(2)-formyl-N(1)-(5-phospho-D-ribosyl)glycinamide(2-) <-> H(+) + 2-(Formamido)-N1-(5-prime-phosphoribosyl)acetamidine + ADP + L-glutamate + phosphate | intracellular | 6.3.5.3 | ACMV_04870 or ACMV_29900 or ACMV_29910 or MetaCyc_GI8V_496_MONOMER or MetaCyc_GI8V_3041_MONOMER or MetaCyc_GI8V_3042_MONOMER | -
MNXR55853_i: 2-(Formamido)-N1-(5-phosphoribosyl)acetamidine cyclo-ligase (ADP-forming) | H(+) + ATP + 2-(Formamido)-N1-(5-prime-phosphoribosyl)acetamidine <-> H(+) + 5-amino-1-(5-phosphonato-D-ribosyl)imidazol-3-ium + ADP + phosphate | intracellular | 6.3.3.1 | ACMV_28600 or MetaCyc_GI8V_2910_MONOMER | -
MNXR590_i: 5-amino-1-(5-phospho-D-ribosyl)imidazole:carbon-dioxide ligase (ADP-forming) | 2 H(+) + 5-carboxylatoamino-1-(5-O-phosphonato-D-ribosyl)imidazole(3-) + ADP + phosphate <-> ATP + 5-amino-1-(5-phosphonato-D-ribosyl)imidazol-3-ium + bicarbonate | intracellular | 6.3.4.18 | ACMV_16550 or MetaCyc_GI8V_1680_MONOMER | -
MNXR592_i: 1-(5-phospho-D-ribosyl)-5-amino-4-imidazolecarboxylate carboxy-lyase | 2 H(+) + 5-amino-1-(5-phosphonato-D-ribosyl)imidazole-4-carboxylate <-> CO(2) + 5-amino-1-(5-phosphonato-D-ribosyl)imidazol-3-ium | intracellular | 4.1.1.21 | MetaCyc_GI8V_497_MONOMER | -
MNXR56553_i: allantoate amidinohydrolase (decarboxylating) | 2 H(+) + H2O + allantoate <-> CO(2) + NH4(+) + (S)-2-ureidoglycine | intracellular | 3.5.3.9 | ACMV_07350 | -
MNXR60197_i: 2-oxo-4-hydroxy-4-carboxy-5-ureidoimidazoline decarboxylase | H(+) + 5-hydroxy-2-oxo-4-ureido-2,5-dihydro-1H-imidazole-5-carboxylate <-> CO(2) + Allantoin | intracellular | 4.1.1.-, 4.1.1.n1 | ACMV_07460 | -
MNXR1064_i: ATP:carbamate phosphotransferase | 2 H(+) + carbamoyl phosphate(2-) + ADP <-> CO(2) + NH4(+) + ATP | intracellular | 2.7.2.2 | - | -
MNXR2788_i: Xanthosine-5'-phosphate:ammonia ligase (AMP-forming) | 2 H(+) + diphosphate(3-) + GMP(3-) + AMP <-> NH4(+) + 5'-xanthylate(2-) + ATP | intracellular | 6.3.4.1, 6.3.5.2 | ACMV_09880 or MetaCyc_GI8V_1003_MONOMER | -
MNXR2844_i: Guanine aminohydrolase | H(+) + H2O + guanine <-> NH4(+) + 9H-xanthine | intracellular | 3.5.4.3 | ACMV_07480 or MetaCyc_GI8V_758_MONOMER | -
MNXR3054_i: hypoxanthine:NAD+ oxidoreductase | H2O + hypoxanthine + NAD(+) <-> H(+) + NADH(2-) + 9H-xanthine | intracellular | 1.1.1.204, 1.17.1.4 | ACMV_05840 or ACMV_05850 or ACMV_05860 or ACMV_07410 or ACMV_07420 or ACMV_07690 or ACMV_07700 or ACMV_07710 or MetaCyc_GI8V_751_MONOMER or MetaCyc_GI8V_752_MONOMER or MetaCyc_GI8V_753_MONOMER | -
MNXR3100_i: IMP:NAD+ oxidoreductase | H(+) + NADH(2-) + 5'-xanthylate(2-) <-> IMP(2-) + H2O + NAD(+) | intracellular | 1.1.1.205 | ACMV_07120 or MetaCyc_GI8V_721_MONOMER | -
MNXR54990_i: IMP:L-aspartate ligase (GDP-forming) | H(+) + IMP(2-) + L-aspartate(1-) + GTP <-> 2 H(+) + GDP(2-) + N(6)-(1,2-dicarboxylatoethyl)-AMP(4-) + phosphate | intracellular | 6.3.4.4 | ACMV_31160 or MetaCyc_GI8V_3168_MONOMER | -
MNXR514_i: N6-(1,2-dicarboxyethyl)AMP AMP-lyase (fumarate-forming) | AMP + fumarate(2-) <-> N(6)-(1,2-dicarboxylatoethyl)-AMP(4-) | intracellular | 4.3.2.2 | ACMV_33630 or MetaCyc_GI8V_3419_MONOMER | -
MNXR55568_i: ATP:GMP phosphotransferase | H(+) + GMP(3-) + ATP <-> GDP(2-) + ADP | intracellular | 2.7.4.8 | ACMV_14940 or MetaCyc_GI8V_1515_MONOMER | -
MNXR59154_i: polyribonucleotide:phosphate guanylyltransferase | A 3'-phosphopolynucleotide + phosphate <-> GDP(2-) + A 3'-phosphopolynucleotide | intracellular | 2.7.7.8 | ACMV_04590 | -
MNXR59152_i: polyribonucleotide:phosphate adenylyltransferase | A 3'-phosphopolynucleotide + phosphate <-> A 3'-phosphopolynucleotide + ADP | intracellular | 2.7.7.8 | ACMV_04590 | -
MNXR59150_i: ATP:polynucleotide adenylyltransferase | ATP + A 3'-phosphopolynucleotide <-> diphosphate(3-) + A 3'-phosphopolynucleotide | intracellular | 2.7.7.19, 2.7.7.48, 2.7.7.6 | ACMV_06040 or ACMV_21660 or ACMV_21950 or ACMV_21960 | -
MNXR59156_i: GTP:RNA guanylyltransferase (DNA-directed) | A 3'-phosphopolynucleotide + GTP <-> diphosphate(3-) + A 3'-phosphopolynucleotide | intracellular | 2.7.7.48, 2.7.7.6 | ACMV_06040 or ACMV_21660 or ACMV_21950 or ACMV_21960 | -
MNXR14582_i: Deoxyadenosine 5'-triphosphate:DNA deoxynucleotidyltransferase (DNA-directed) | diphosphate(3-) + DNA <-> dATP + DNA | intracellular | 2.7.7.7 | ACMV_09160 or ACMV_14850 or ACMV_15500 or ACMV_22450 or ACMV_22920 or ACMV_27240 or ACMV_27390 or ACMV_30960 | -
MNXR4645_i: 2'-Deoxyadenosine 5'-triphosphate:oxydized-thioredoxin 2'-oxidoreductase | thioredoxin + ATP <-> thioredoxin disulfide + H2O + dATP | intracellular | 1.17.4.2 | ACMV_P3_00310 | -
MNXR55765_i: ATP:dADP phosphotransferase | ATP + dADP <-> dATP + ADP | intracellular | 2.7.4.6 | ACMV_13570 or ACMV_02030 or MetaCyc_GI8V_1378_MONOMER | -
MNXR59224_i: dATP:pyruvate 2-O-phosphotransferase | pyruvate + dATP <-> H(+) + dADP + phosphoenolpyruvate | intracellular | 2.7.1.40 | ACMV_02030 or ACMV_13570 | -
MNXR55886_i: 2'-Deoxyadenosine 5'-diphosphate:oxidized-thioredoxin 2'-oxidoreductase | thioredoxin + ADP <-> thioredoxin disulfide + H2O + dADP | intracellular | 1.17.4.1 | ACMV_02100 or ACMV_11330 or ACMV_11340 or MetaCyc_GI8V_214_MONOMER or MetaCyc_GI8V_1149_MONOMER or MetaCyc_GI8V_1150_MONOMER | -
MNXR55198_i: ATP:dAMP phosphotransferase | dADP + ADP <-> ATP + dAMP | intracellular | 2.7.4.11, 2.7.4.3 | ACMV_21690 | -
MNXR4647_i: 2'-Deoxyguanosine 5'-triphosphate:oxydized-thioredoxin 2'-oxidoreductase | thioredoxin + GTP <-> thioredoxin disulfide + H2O + dGTP(3-) | intracellular | 1.17.4.2 | ACMV_P3_00310 | -
MNXR55762_i: ATP:dGDP phosphotransferase | H(+) + ATP + dGDP <-> dGTP(3-) + ADP | intracellular | 2.7.4.6 | ACMV_13570 or ACMV_02030 or MetaCyc_GI8V_1378_MONOMER | -
MNXR14583_i: Deoxyguanosine 5'-triphosphate:DNA deoxynucleotidyltransferase (DNA-directed) | diphosphate(3-) + DNA <-> dGTP(3-) + DNA | intracellular | 2.7.7.7 | ACMV_09160 or ACMV_14850 or ACMV_15500 or ACMV_22450 or ACMV_22920 or ACMV_27240 or ACMV_27390 or ACMV_30960 | -
MNXR3905_i: dGTP triphosphohydrolase | H2O + dGTP(3-) <-> H(+) + triphosphate(4-) + 2'-deoxyguanosine | intracellular | 3.1.5.1 | ACMV_09390 or MetaCyc_GI8V_951_MONOMER | -
MNXR59293_i: dGTP:pyruvate 2-O-phosphotransferase | pyruvate + dGTP(3-) <-> H(+) + dGDP + phosphoenolpyruvate | intracellular | 2.7.1.40 | ACMV_02030 or ACMV_13570 | -
MNXR54984_i: AMP:diphosphate phospho-D-ribosyltransferase | adenine + 5-phosphoribosyl diphosphate <-> diphosphate(3-) + AMP | intracellular | 2.4.2.7, 2.4.2.8 | ACMV_04960 or MetaCyc_GI8V_505_MONOMER | -
MNXR4764_i: ATP:sulfate adenylyltransferase | H(+) + ATP + sulfate <-> diphosphate(3-) + adenosine 5'-phosphosulfate | intracellular | 2.7.7.4 | ACMV_13640 or ACMV_13650 or MetaCyc_GI8V_1385_MONOMER | -
MNXR513_i: ATP:adenylylsulfate 3'-phosphotransferase | H(+) + 3'-phosphoadenosine-5'-phosphosulfate + ADP <-> adenosine 5'-phosphosulfate + ATP | intracellular | 2.7.1.25 | ACMV_13650 or ACMV_07000 or MetaCyc_GI8V_1386_MONOMER | -
MNXR3904_i: Inosine 5'-triphosphate pyrophosphohydrolase | H2O + ITP(3-) <-> H(+) + diphosphate(3-) + IMP(2-) | intracellular | 3.6.1.-, 3.6.1.19, 3.6.1.8 | ACMV_18040 or ACMV_17090 | -
MNXR3099_i: IMP 1,2-hydrolase (decyclizing) | IMP(2-) + H2O <-> 5-formamido-1-(5-phospho-D-ribosyl)imidazole-4-carboxamide(2-) | intracellular | 2.1.2.3, 3.5.4.10 | ACMV_00270 or MetaCyc_GI8V_27_MONOMER | -
MNXR588_i: 10-Formyltetrahydrofolate:5'-phosphoribosyl-5-amino-4-imidazolecarboxamide formyltransferase | 10-formyltetrahydrofolate(2-) + 5-amino-1-(5-phospho-D-ribosyl)imidazole-4-carboxamide(2-) <-> 5-formamido-1-(5-phospho-D-ribosyl)imidazole-4-carboxamide(2-) + (6S)-5,6,7,8-tetrahydrofolate | intracellular | 2.1.2.3 | ACMV_00270 or ACMV_28610 or ACMV_30980 or MetaCyc_GI8V_27_MONOMER | -
MNXR589_i: 5-formaminoimidazole-4-carboxamide-1-beta-D-ribofuranosyl 5'-monophosphate synthetase | ATP + 5-amino-1-(5-phospho-D-ribosyl)imidazole-4-carboxamide(2-) + formate <-> 5-formamido-1-(5-phospho-D-ribosyl)imidazole-4-carboxamide(2-) + ADP + phosphate | intracellular | 6.3.4.- | ACMV_00270 | -
MNXR2551_i: 10-Formyltetrahydrofolate:5'-phosphoribosylglycinamide formyltransferase | H(+) + N(2)-formyl-N(1)-(5-phospho-D-ribosyl)glycinamide(2-) + (6S)-5,6,7,8-tetrahydrofolate <-> 10-formyltetrahydrofolate(2-) + N(1)-(5-phospho-D-ribosyl)glycinamide(1-) | intracellular | 2.1.2.2 | ACMV_28610 or ACMV_00270 or ACMV_30980 or MetaCyc_GI8V_2911_MONOMER | -
MNXR4421_i: 5-Phospho-D-ribosylamine:glycine ligase (ADP-forming) | H(+) + N(1)-(5-phospho-D-ribosyl)glycinamide(1-) + ADP + phosphate <-> glycine + ATP + 5-phosphonato-D-ribosylaminium(1-) | intracellular | 6.3.4.13 | ACMV_13760 or MetaCyc_GI8V_1397_MONOMER | -
MNXR3897_i: GTP diphosphohydrolase (diphosphate-forming) | H2O + GTP <-> H(+) + diphosphate(3-) + GMP(3-) | intracellular | 3.5.4.25, 3.6.1.19, 3.6.1.55, 3.6.1.8, 3.6.1.9 | ACMV_18040 or ACMV_17090 | -
MNXR55611_i: GMP:diphosphate 5-phospho-alpha-D-ribosyltransferase | guanine + 5-phosphoribosyl diphosphate <-> diphosphate(3-) + GMP(3-) | intracellular | 2.4.2.22, 2.4.2.7, 2.4.2.8 | ACMV_30770 or ACMV_04960 | -
MNXR3882_i: Guanosine 5'-monophosphate phosphohydrolase | guanosine + phosphate <-> GMP(3-) + H2O | intracellular | 3.1.3.1, 3.1.3.2, 3.1.3.25, 3.1.3.31, 3.1.3.5, 3.1.3.6, 3.6.1.11 | - | -
MNXR3896_i: XTP pyrophosphohydrolase | H(+) + diphosphate(3-) + 5'-xanthylate(2-) <-> XTP(3-) + H2O | intracellular | 3.6.1.-, 3.6.1.19 | ACMV_17090 | -
MNXR56050_i: XMP:pyrophosphate phosphoribosyltransferase | 9H-xanthine + 5-phosphoribosyl diphosphate <-> diphosphate(3-) + 5'-xanthylate(2-) | intracellular | 2.4.2.22, 2.4.2.8 | ACMV_30770 or MetaCyc_GI8V_3129_MONOMER | -
MNXR3901_i: ATP diphosphohydrolase (diphosphate-forming) | H2O + ATP <-> H(+) + diphosphate(3-) + AMP | intracellular | 3.6.1.8, 6.5.1.1, 6.5.1.3 | ACMV_18040 | -
MNXR55792_i: 2'-Deoxyinosine-5'-triphosphate pyrophosphohydrolase | dITP + H2O <-> H(+) + diphosphate(3-) + dIMP | intracellular | 3.6.1.-, 3.6.1.19 | ACMV_17090 | -
MNXR54985_i: 1-(5'-Phosphoribosyl)-5-amino-4-imidazolecarboxamide:pyrophosphate phosphoribosyltransferase | 5-phosphoribosyl diphosphate + 5-amino-4-imidazolecarboxyamide <-> diphosphate(3-) + 5-amino-1-(5-phospho-D-ribosyl)imidazole-4-carboxamide(2-) | intracellular | 2.4.2.7 | ACMV_04960 | -
MNXR515_i: 1-(5'-Phosphoribosyl)-5-amino-4-(N-succinocarboxamide)-imidazole AMP-lyase | (2S)-2-[5-amino-1-(5-O-phosphonato-beta-D-ribosyl)imidazole-4-carboxamido]succinate <-> 5-amino-1-(5-phospho-D-ribosyl)imidazole-4-carboxamide(2-) + fumarate(2-) | intracellular | 4.3.2.2 | ACMV_33630 or MetaCyc_GI8V_3419_MONOMER | -
MNXR55843_i: guanosine-3',5'-bis(diphosphate) 3'-diphosphohydrolase | H(+) + guanosine 3',5'-bis(diphosphate) + H2O <-> diphosphate(3-) + GDP(2-) | intracellular | 3.1.7.2 | MetaCyc_GI8V_614_MONOMER | -
MNXR55757_i: ATP:GDP phosphotransferase | H(+) + GTP + ADP <-> ATP + GDP(2-) | intracellular | 2.7.4.6, 2.7.4.8 | ACMV_13570 or ACMV_02030 or MetaCyc_GI8V_1378_MONOMER | -
MNXR55786_i: GTP phosphohydrolase | H(+) + H2O + GTP <-> H(+) + GDP(2-) + phosphate | intracellular | 3.6.1.15, 3.6.1.3, 3.6.1.5, 3.6.5.-, 3.6.5.1, 3.6.5.2, 3.6.5.3, 3.6.5.4, 3.6.5.5, 3.6.5.6, 3.6.5.n1 | - | -
MNXR3872_i: Xanthosine 5'-phosphate phosphohydrolase | H2O + 5'-xanthylate(2-) <-> xanthosine + phosphate | intracellular | 3.1.3.5 | - | -
MNXR4528_i: Xanthosine:orthophosphate ribosyltransferase | 9H-xanthine + alpha-D-ribose 1-phosphate(2-) <-> xanthosine + phosphate | intracellular | 2.4.2.-, 2.4.2.1 | - | -
MNXR5348_i: xanthine:NAD+ oxidoreductase | H(+) + NADH(2-) + 7,9-dihydro-1H-purine-2,6,8(3H)-trione <-> 9H-xanthine + H2O + NAD(+) | intracellular | 1.1.1.204, 1.17.1.4 | ACMV_05840 or ACMV_05850 or ACMV_05860 or ACMV_07410 or ACMV_07420 or ACMV_07690 or ACMV_07700 or ACMV_07710 | -
MNXR5351_i: Hypoxanthine:oxygen oxidoreductase | H2O + hypoxanthine + dioxygen <-> 9H-xanthine + hydrogen peroxide | intracellular | 1.17.1.4, 1.17.3.2, 1.2.3.11 | ACMV_05840 or ACMV_05850 or ACMV_05860 or ACMV_07410 or ACMV_07420 or ACMV_07690 or ACMV_07700 or ACMV_07710 | -
MNXR5352_i: Xanthine:oxygen oxidoreductase | hydrogen peroxide + 7,9-dihydro-1H-purine-2,6,8(3H)-trione <-> 9H-xanthine + H2O + dioxygen | intracellular | 1.17.3.2 | ACMV_05840 or ACMV_05850 or ACMV_05860 or ACMV_07410 or ACMV_07420 or ACMV_07690 or ACMV_07700 or ACMV_07710 | -
MNXR55861_i: ATP:D-ribose-5-phosphate diphosphotransferase | H(+) + AMP + 5-phosphoribosyl diphosphate <-> ATP + D-ribose 5-phosphate | intracellular | 2.7.6.1 | ACMV_02650 or ACMV_23030 or MetaCyc_GI8V_270_MONOMER or MetaCyc_GI8V_2342_MONOMER | -
MNXR4425_i: 1-(5-Phosphoribosyl)-5-amino-4-carboxyimidazole:L-aspartate ligase (ADP-forming) | H(+) + (2S)-2-[5-amino-1-(5-O-phosphonato-beta-D-ribosyl)imidazole-4-carboxamido]succinate + ADP + phosphate <-> ATP + L-aspartate(1-) + 5-amino-1-(5-phosphonato-D-ribosyl)imidazole-4-carboxylate | intracellular | 6.3.2.6 | ACMV_04880 or MetaCyc_GI8V_497_MONOMER | -
MNXR591_i: 5-carboxyamino-1-(5-phospho-D-ribosyl)imidazole carboxymutase | 5-amino-1-(5-phosphonato-D-ribosyl)imidazole-4-carboxylate <-> 5-carboxylatoamino-1-(5-O-phosphonato-D-ribosyl)imidazole(3-) | intracellular | 5.4.99.18 | ACMV_16540 or MetaCyc_GI8V_1679_MONOMER | -
MNXR883_i: ATP:ADP phosphatransferase | ATP + ADP <-> ATP + ADP | intracellular | 2.4.2.12, 2.7.4.6, 3.6.4.10 | ACMV_13570 or ACMV_02030 | -
MNXR479_i: ATP:AMP phosphotransferase | AMP + ATP <-> 2 ADP | intracellular | 2.7.4.3 | ACMV_21690 or MetaCyc_GI8V_2205_MONOMER | -
MNXR55766_i: ATP:IDP phosphotransferase | H(+) + ATP + IDP <-> ITP(3-) + ADP | intracellular | 2.7.4.6 | ACMV_13570 | -
MNXR8375_i: 5-hydroxyisourate amidohydrolase | H(+) + 5-hydroxy-2-oxo-4-ureido-2,5-dihydro-1H-imidazole-5-carboxylate <-> 5-hydroxyisouric acid + H2O | intracellular | 3.5.2.17 | ACMV_07440 or MetaCyc_GI8V_754_MONOMER | -
MNXR55609_i: guanosine 3'-diphosphate 5'-triphosphate 5'-phosphohydrolase | 2 H(+) + guanosine 3',5'-bis(diphosphate) + phosphate <-> H(+) + guanosine 3'-diphosphate 5'-triphosphate + H2O | intracellular | 3.6.1.11, 3.6.1.40 | ACMV_22570 or ACMV_28660 | -
MNXR55610_i: ATP:GTP 3'-diphosphotransferase | H(+) + AMP + guanosine 3'-diphosphate 5'-triphosphate <-> ATP + GTP | intracellular | 2.7.6.5 | ACMV_06050 or MetaCyc_GI8V_614_MONOMER | -
MNXR892_i: ATP phosphohydrolase | H2O + ATP <-> H(+) + ADP + phosphate | intracellular | 3.6.3.6 | ACMV_18040 or MetaCyc_GI8V_1696_MONOMER or MetaCyc_GI8V_1734_MONOMER or MetaCyc_GI8V_247_MONOMER or MetaCyc_GI8V_1522_MONOMER or MetaCyc_GI8V_1830_MONOMER or MetaCyc_GI8V_2386_MONOMER or MetaCyc_GI8V_3267_MONOMER or MetaCyc_GI8V_3298_MONOMER or MetaCyc_GI8V_3299_MONOMER or MetaCyc_GI8V_1072_MONOMER or MetaCyc_GI8V_2121_MONOMER or MetaCyc_GI8V_3015_MONOMER or MetaCyc_GI8V_465_MONOMER or MetaCyc_GI8V_1497_MONOMER | -
MNXR55758_i: ATP:dIDP phosphotransferase | dIDP + ATP <-> dITP + ADP | intracellular | 2.7.4.6 | ACMV_13570 | -
MNXR4522_i: Adenosine:phosphate alpha-D-ribosyltransferase | adenosine + phosphate <-> adenine + alpha-D-ribose 1-phosphate(2-) | intracellular | 2.4.2.1, 2.4.2.28 | - | -
MNXR4524_i: guanosine:phosphate alpha-D-ribosyltransferase | guanine + alpha-D-ribose 1-phosphate(2-) <-> guanosine + phosphate | intracellular | 2.4.2.1, 2.4.2.15 | - | -

Genes: ACMV_02030, ACMV_13570, MetaCyc_GI8V_207_MONOMER, ACMV_02650, ACMV_23030, MetaCyc_GI8V_270_MONOMER, MetaCyc_GI8V_2342_MONOMER, ACMV_02100, ACMV_11330, ACMV_11340, ACMV_07350, ACMV_05000, MetaCyc_GI8V_509_MONOMER, ACMV_13760, MetaCyc_GI8V_1397_MONOMER, ACMV_28610, ACMV_00270, ACMV_30980, MetaCyc_GI8V_2911_MONOMER, ACMV_28600, MetaCyc_GI8V_2910_MONOMER, MetaCyc_GI8V_27_MONOMER, ACMV_33630, MetaCyc_GI8V_3419_MONOMER, ACMV_04880, MetaCyc_GI8V_497_MONOMER, ACMV_04590, ACMV_06040, ACMV_21660, ACMV_21950, ACMV_21960, ACMV_P3_00310, ACMV_09160, ACMV_14850, ACMV_15500, ACMV_22450, ACMV_22920, ACMV_27240, ACMV_27390, ACMV_30960, MetaCyc_GI8V_1378_MONOMER, MetaCyc_GI8V_214_MONOMER, MetaCyc_GI8V_1149_MONOMER, MetaCyc_GI8V_1150_MONOMER, ACMV_21690, MetaCyc_GI8V_2205_MONOMER, ACMV_31160, MetaCyc_GI8V_3168_MONOMER, ACMV_04960, MetaCyc_GI8V_505_MONOMER, ACMV_07120, MetaCyc_GI8V_721_MONOMER, ACMV_09880, MetaCyc_GI8V_1003_MONOMER, MetaCyc_GI8V_3904_MONOMER, ACMV_14940, MetaCyc_GI8V_1515_MONOMER, ACMV_07480, MetaCyc_GI8V_758_MONOMER, ACMV_07440, MetaCyc_GI8V_754_MONOMER, ACMV_22570, ACMV_28660, ACMV_06050, MetaCyc_GI8V_614_MONOMER, ACMV_13640, ACMV_13650, MetaCyc_GI8V_1385_MONOMER, ACMV_07000, MetaCyc_GI8V_1386_MONOMER, ACMV_05840, ACMV_05850, ACMV_05860, ACMV_07410, ACMV_07420, ACMV_07690, ACMV_07700, ACMV_07710, MetaCyc_GI8V_751_MONOMER, MetaCyc_GI8V_752_MONOMER, MetaCyc_GI8V_753_MONOMER, ACMV_04870, ACMV_29900, ACMV_29910, MetaCyc_GI8V_496_MONOMER, MetaCyc_GI8V_3041_MONOMER, MetaCyc_GI8V_3042_MONOMER, ACMV_18040, ACMV_17090, ACMV_30770, MetaCyc_GI8V_3129_MONOMER, ACMV_09390, MetaCyc_GI8V_951_MONOMER, MetaCyc_GI8V_1696_MONOMER, MetaCyc_GI8V_1734_MONOMER, MetaCyc_GI8V_247_MONOMER, MetaCyc_GI8V_1522_MONOMER, MetaCyc_GI8V_1830_MONOMER, MetaCyc_GI8V_2386_MONOMER, MetaCyc_GI8V_3267_MONOMER, MetaCyc_GI8V_3298_MONOMER, MetaCyc_GI8V_3299_MONOMER, MetaCyc_GI8V_1072_MONOMER, MetaCyc_GI8V_2121_MONOMER, MetaCyc_GI8V_3015_MONOMER, MetaCyc_GI8V_465_MONOMER, MetaCyc_GI8V_1497_MONOMER, ACMV_16550, MetaCyc_GI8V_1680_MONOMER, ACMV_16540, MetaCyc_GI8V_1679_MONOMER, ACMV_07460